Generated by homology with MetaCyc database (JunGeng/Microbiota-D3): flavin biosynthesis III (fungi)
Organism: Streptococcus thermophilus JIM 8232
3 reactions and 2 genes.

1. 5-amino-6-(5-phospho-D-ribitylamino)uracil phosphatase (RIBOPHOSPHAT-RXN), EC 3.1.3.104
   5-amino-6-(5-phospho-D-ribitylamino)uracil + H2O -> 5-amino-6-(D-ribitylamino)uracil + phosphate  (system)
   Genes: WP_014621799.1

2. riboflavin kinase (RIBOFLAVINKIN-RXN), EC 2.7.1.26
   ATP + riboflavin -> ADP + FMN + H+  (system)
   Genes: WP_011681127.1

3. FAD synthetase;FMN adenylyltransferase (FADSYN-RXN), EC 2.7.7.2
   ATP + FMN + H+ -> FAD + diphosphate  (system)
   Genes: WP_011681127.1